Vitamin B6 metabolism in Sarcina nov ERR2221229
Subsystem of AGORA2 Sarcina nov ERR2221229, a genome-scale metabolic model of Sarcina nov ERR2221229, version 2.01. It holds 5 reactions and 2 genes.

1. Erythrose 4-phosphate dehydrogenase, EC 1.2.1.72
   D-Erythrose 4-phosphate + H2O + NAD+ ⇌ 4-Phospho-D-erythronate + 2 H+ + NADH  (cytosol)
   Genes: ERR2221229.contigs.RAST.CDS.2242
   MetaNetX MNXR1822

2. Pyridoxine biosynthesis glutamine amidotransferase, EC 2.4.2.-
   Glyceraldehyde 3-phosphate + L-glutamine + D-ribulose 5-phosphate(2-) → L-glutamate + 3 H2O + H+ + phosphate + Pyridoxal 5-phosphate  (cytosol)
   MetaNetX MNXR79873

3. Pyridoxamine Kinase, EC 2.7.1.35
   ATP + Pyridoxamine → ADP + H+ + Pyridoxamine 5-phosphate  (cytosol)
   Genes: ERR2221229.contigs.RAST.CDS.1334
   Rhea 25107; KEGG R02493; MetaNetX MNXR103357

4. Pyridoxal Kinase, EC 2.7.1.35
   ATP + Pyridoxal → ADP + H+ + Pyridoxal 5-phosphate  (cytosol)
   Genes: ERR2221229.contigs.RAST.CDS.1334
   Rhea 10227; KEGG R00174; MetaNetX MNXR103361

5. Pyridoxine Kinase, EC 2.7.1.35
   ATP + Pyridoxine → ADP + H+ + Pyridoxine 5-phosphate  (cytosol)
   Genes: ERR2221229.contigs.RAST.CDS.1334
   Rhea 25111; KEGG R01909; MetaNetX MNXR103362